One subsystem of Pseudomonas_aeruginosa_BLD16_1_SEED_model (liaochen1988/Source_code_for_Pseudomonas_Metabolomics_Paper), a genome-scale metabolic model of Pseudomonas aeruginosa: 5 reactions and 6 genes.
The model file names no subsystems; reactions are grouped by the subsystem or pathway that their identifiers have in BiGG, VMH, KEGG or MetaCyc, so a group may be only a fragment of its pathway.

1. ATP:D-ribulose-5-phosphate 1-phosphotransferase, EC 2.7.1.19
   ATP + D-Ribulose5-phosphate <=> ADP + H+ + D-Ribulose 1,5-bisphosphate  (cytosol_0)
   Genes: fig|287.6642.peg.3660

2. Sedoheptulose 1,7-bisphosphate D-glyceraldehyde-3-phosphate-lyase, EC 4.1.2.-, 4.1.2.13
   Sedoheptulose 1,7-bisphosphate <=> Glycerone-phosphate + D-Erythrose4-phosphate  (cytosol_0)
   Genes: fig|287.6642.peg.627

3. D Fructose 6 phosphate D glyceraldehyde 3 phosphate glycolaldehyde transferase, EC 2.2.1.1
   D-fructose-6-phosphate + Glyceraldehyde3-phosphate <=> D-Xylulose5-phosphate + D-Erythrose4-phosphate  (cytosol_0)
   Genes: fig|287.6642.peg.620

4. Sedoheptulose 1,7-bisphosphate 1-phosphohydrolase, EC 3.1.3.11, 3.1.3.37
   H2O + Sedoheptulose 1,7-bisphosphate => Phosphate + Sedoheptulose7-phosphate  (cytosol_0)
   Genes: fig|287.6642.peg.6

5. D fructose 6 phosphate D erythrose 4 phosphate lyase adding phosphate acetyl phosphate forming, EC 4.1.2.22
   Phosphate + D-fructose-6-phosphate => H2O + Acetylphosphate + D-Erythrose4-phosphate  (cytosol_0)
   Genes: fig|287.6642.peg.2364 or fig|287.6642.peg.1468

Genes: fig|287.6642.peg.3660, fig|287.6642.peg.627, fig|287.6642.peg.6, fig|287.6642.peg.2364, fig|287.6642.peg.1468, fig|287.6642.peg.620

Subsystem: Carbon fixation in photosynthetic organisms